One subsystem of Path2Models BMID000000140901, a genome-scale metabolic model of Nitrosococcus oceani (strain ATCC 19707 / NCIMB 11848): 1 reaction and 2 genes.
The model assigns no subsystems; reactions are grouped by the KEGG pathway of their KEGG reaction, so a group may be only a fragment of its pathway. Arrows are two-way because the pipeline did not curate directions.

- sedoheptulose 7-phosphate(2-) + 1-deoxy-1-imino-D-erythrose 4-phosphate <=> 3-amino-3-deoxy-D-fructose 6-phosphate + D-ribose 5-phosphate in the intracellular. sedoheptulose-7-phosphate:D-glyceraldehyde-3-phosphate glycolaldehydetransferase (EC 2.2.1.-, 2.2.1.1), encoded by Noc_0268 or Noc_2808.

Genes: Noc_0268, Noc_2808

Subsystem: Biosynthesis of ansamycins